filtered-Reactions.tbl (DriesClose/Validation-PaRMMoSaHN): tetrahydromonapterin biosynthesis
Organism: an organism or community that the file does not name
5 reactions and 1 gene.

- H2O + GTP => 2 H+ + Formate + 7,8-Dihydroneopterin 3'-triphosphate in the cytosol. GTP 7,8-8,9-dihydrolase (EC 3.5.4.16), encoded by MAHDIM_06575.
- H2O + Formamidopyrimidine nucleoside triphosphate <=> H+ + Formate + 2,5-Diaminopyrimidine nucleoside triphosphate in the cytosol. formamidopyrimidine nucleoside triphosphate amidohydrolase (EC 3.5.4.16), encoded by MAHDIM_06575.
- 2,5-Diaminopyrimidine nucleoside triphosphate <=> 2,5-Diamino-6-(5'-triphosphoryl-3',4'-trihydroxy-2'-oxopentyl)- amino-4-oxopyrimidine in the cytosol. 2,5-Diaminopyrimidine nucleoside triphosphate mutase (EC 3.5.4.16), encoded by MAHDIM_06575.
- 2,5-Diamino-6-(5'-triphosphoryl-3',4'-trihydroxy-2'-oxopentyl)- amino-4-oxopyrimidine => H2O + 7,8-Dihydroneopterin 3'-triphosphate in the cytosol. 2-Amino-4-hydroxy-6-(erythro-1,2,3-trihydroxypropyl) dihydropteridine triphosphate hydrolase (EC 3.5.4.16), encoded by MAHDIM_06575.
- H2O + GTP => H+ + Formamidopyrimidine nucleoside triphosphate in the cytosol. GTP 8,9-hydrolase (EC 3.5.4.16), encoded by MAHDIM_06575.